Aminosugar metabolism in Desulfovibrio sp. 3_1_syn3
Subsystem of AGORA 1.03 Desulfovibrio sp. 3_1_syn3, a genome-scale metabolic model of Desulfovibrio sp. 3_1_syn3. It holds 10 reactions and 14 genes.

reaction | equation | compartment | EC | gene rule | PMID
Hexosaminidase | N,N-diacetylchitobiose + H2O ⇌ 2 N-acetyl-D-glucosamine | cytosol | 3.2.1.52 | 457398.5.peg.2651 | -
CDPglucose 4,6-hydro-lyase | CDPglucose → CDP-4-dehydro-6-deoxy-D-glucose + H2O | cytosol | - | 457398.5.peg.2831 | -
Glutamine-Fructose-6-Phosphate Transaminase | D-Fructose 6-phosphate + L-glutamine → D-Glucosamine 6-phosphate + L-glutamate(1-) | cytosol | 2.6.1.16 | 457398.5.peg.617 | -
UDP-N-Acetylglucosamine Diphosphorylase | N-Acetyl-D-glucosamine 1-phosphate + H+ + UTP → Diphosphate + UDP-N-acetyl-alpha-D-glucosamine(2-) | cytosol | 2.7.7.23 | 457398.5.peg.2452 | -
UDP-N-acetylglucosamine 2-epimerase | UDP-N-acetyl-alpha-D-glucosamine(2-) ⇌ UDP-N-acetyl-D-mannosamine | cytosol | 5.1.3.14 | 457398.5.peg.1819 | -
UDP-N-acetyl-D-glucosamine 2-epimerase (Hydrolysis) | H2O + UDP-N-acetyl-alpha-D-glucosamine(2-) ⇌ N-acetyl-D-mannosamine + H+ + UDP | cytosol | 3.2.1.183, 5.1.3.14, 5.1.3.7 | 457398.5.peg.1819 | -
N-acetylneuraminate synthase | N-acetyl-D-mannosamine + H2O + Phosphoenolpyruvate → N-acetylneuraminate + phosphate | cytosol | - | 457398.5.peg.170 or 457398.5.peg.743 | -
CMP Sialic Acid Synthase | N-acetylneuraminate + CTP → CMP-N-acetyl-beta-neuraminate(2-) + Diphosphate | cytosol | - | 457398.5.peg.338 or 457398.5.peg.744 | -
UDP-N-Acetylglucosamine 4-Epimerase | UDP-N-acetyl-alpha-D-glucosamine(2-) ⇌ UDP-N-acetyl-D-galactosamine(2-) | cytosol | 5.1.3.2, 5.1.3.7 | 457398.5.peg.423 or 457398.5.peg.520 or 457398.5.peg.673 or 457398.5.peg.735 | -
UDP-N-acetylglucosamine 1-carboxyvinyltransferase (EC 2.5.1.7) | Phosphoenolpyruvate + UDP-N-acetyl-alpha-D-glucosamine(2-) ⇌ phosphate + UDP-N-acetyl-3-O-(1-carboxyvinyl)-D-glucosamine | cytosol | 2.5.1.7 | 457398.5.peg.3176 | -